# Cyanoamino acid metabolism - Corynebacterium pseudotuberculosis 316
KEGG pathway cpg00460
Organism: Corynebacterium pseudotuberculosis 316 (Prokaryotes > Bacteria > Actinomycetota > Corynebacterium)
Genes are placed on KEGG's reference pathway by orthology. The organism may not use every step.
Class: Metabolism > Metabolism of other amino acids

[Reactions]
L-Asparagine => L-Aspartate. L-Asparagine + H2O <=> L-Aspartate + Ammonia (R00485, EC 3.5.1.1). Catalysed by L-asparaginase: CP316_01925, CP316_07135.
Glycine <=> L-Serine. 5,10-Methylenetetrahydrofolate + Glycine + H2O <=> Tetrahydrofolate + L-Serine (R00945, EC 2.1.2.1). Catalysed by glycine hydroxymethyltransferase: CP316_03795.
